Cardiolipin Biosynthesis CL(i-16:0/i-16:0/17:0/i-20:0) (PW546061)

Organism: Mus musculus
Category: Metabolic
Propagated by homology from PW466579

Summary:
Cardiolipin (CL) is an important component of the inner mitochondrial membrane where it constitutes about 20% of the total lipid composition. It is essential for the optimal function of numerous enzymes that are involved in mitochondrial energy metabolism (Wikipedia). Cardiolipin biosynthesis occurs mainly in the mitochondria, but there also exists an alternative synthesis route for CDP-diacylglycerol that takes place in the endoplasmic reticulum. This second route may supplement this pathway. All membrane-localized enzymes are coloured dark green in the image. First, dihydroxyacetone phosphate (or glycerone phosphate) from glycolysis is used by the cytosolic enzyme glycerol-3-phosphate dehydrogenase [NAD(+)] to synthesize sn-glycerol 3-phosphate. Second, the mitochondrial outer membrane enzyme glycerol-3-phosphate acyltransferase esterifies an acyl-group to the sn-1 position of sn-glycerol 3-phosphate to form 1-acyl-sn-glycerol 3-phosphate (lysophosphatidic acid or LPA). Third, the enzyme 1-acyl-sn-glycerol-3-phosphate acyltransferase converts LPA into phosphatidic acid (PA or 1,2-diacyl-sn-glycerol 3-phosphate) by esterifying an acyl-group to the sn-2 position of the glycerol backbone. PA is then transferred to the inner mitochondrial membrane to continue cardiolipin synthesis. Fourth, magnesium-dependent phosphatidate cytidylyltransferase catalyzes the conversion of PA into CDP-diacylglycerol. Fifth, CDP-diacylglycerol--glycerol-3-phosphate 3-phosphatidyltransferase synthesizes phosphatidylglycerophosphate (PGP). Sixth, phosphatidylglycerophosphatase and protein-tyrosine phosphatase dephosphorylates PGP to form phosphatidylglycerol (PG). Last, cardiolipin synthase catalyzes the synthesis of cardiolipin by transferring a phosphatidyl group from a second CDP-diacylglycerol to PG. It requires a divalent metal cation cofactor.

Reactions among these elements:
1. Dihydroxyacetone phosphate + NADH => Glycerol 3-phosphate + NAD; catalysed by Glycerol-3-phosphate dehydrogenase [NAD(+)], cytoplasmic (Gpd1)

Proteins:
Glycerol-3-phosphate dehydrogenase [NAD(+)], cytoplasmic (Gpd1, P13707); Glycerol-3-phosphate dehydrogenase [NAD(+)], cytoplasmic (Gpd1, Q5DTS5); 1-Acyl-sn-glycerol-3-phosphate acyltransferase epsilon (Agpat5, Q9D1E8); 1-acyl-sn-glycerol-3-phosphate acyltransferase epsilon (Agpat5, Q8CGN6); Phosphatidate cytidylyltransferase 2 (Cds2, Q99L43); Phosphatidate cytidylyltransferase 2 (Cds2, Q6NSU1); CDP-diacylglycerol--glycerol-3-phosphate 3-phosphatidyltransferase, mitochondrial (Pgs1, Q8BHF7); CDP-diacylglycerol--glycerol-3-phosphate 3-phosphatidyltransferase, mitochondrial (Pgs1, Q8R4R7); Phosphatidylglycerophosphatase and protein-tyrosine phosphatase 1 (Ptpmt1, Q66GT5); Phosphatidylglycerophosphatase and protein-tyrosine phosphatase 1 (Ptpmt1, Q9D622); Glycerol-3-phosphate acyltransferase; Cardiolipin synthase

Genes in the diagram:
Gpam, Crls1

Metabolites:
CDP-DG(i-16:0/i-16:0); Coenzyme A; Cytidine monophosphate; Cytidine triphosphate; Dihydroxyacetone phosphate; Glycerol 3-phosphate; Hydrogen Ion; Isohexadecanoyl-CoA; NAD; NADH; PG(16:0/16:0); Phosphate; Pyrophosphate; Water